Pyrimidine metabolism in an organism or community that the file does not name
Subsystem of LR_RA (itsamit/BovineGut), a genome-scale metabolic model of an organism or community that the file does not name. It holds 73 reactions and 68 genes.
The model file names no subsystems; reactions are grouped by the subsystem or pathway that their identifiers have in BiGG, VMH, KEGG or MetaCyc, so a group may be only a fragment of its pathway.

1. ATP:CMP phosphotransferase, EC 2.7.4.14, 2.7.4.25
   ATP + CMP + H+ ⇌ ADP + CDP  (c0ra)
   Genes: fig|6666666.1104744.peg.3212 or fig|6666666.1104744.peg.3007 or fig|6666666.1104744.peg.1926 or fig|6666666.1104744.peg.4001

2. ATP dCMP phosphotransferase, EC 2.7.4.14, 2.7.4.25
   dCMP + ATP + H+ ⇌ dCDP + ADP  (c0ra)
   Genes: fig|6666666.1104744.peg.3212 or fig|6666666.1104744.peg.1926 or fig|6666666.1104744.peg.3007 or fig|6666666.1104744.peg.4001

3. dCMP aminohydrolase, EC 3.5.4.12
   H2O + H+ + dCMP → dUMP + NH3  (c0ra)
   Genes: fig|6666666.1104744.peg.82

4. dCTP aminohydrolase (dUMP-forming), EC 3.5.4.30
   2 H2O + dCTP ⇌ PPi + NH3 + H+ + dUMP  (c0ra)
   Genes: fig|6666666.1104744.peg.128

5. ATP dUMP phosphotransferase, EC 2.7.4.4, 2.7.4.9
   ATP + H+ + dUMP ⇌ dUDP + ADP  (c0ra)
   Genes: fig|6666666.1104744.peg.2300 or fig|6666666.1104744.peg.1963

6. 5,10-Methylenetetrahydrofolate:dUMP C-methyltransferase, EC 2.1.1.45
   5-10-Methylenetetrahydrofolate + dUMP → dTMP + Dihydrofolate  (c0ra)

7. ATP:dTMP phosphotransferase, EC 2.7.4.12, 2.7.4.13, 2.7.4.9
   dTMP + ATP + H+ ⇌ ADP + dTDP  (c0ra)
   Genes: fig|6666666.1104744.peg.2119

8. (S)-Dihydroorotate amidohydrolase, EC 3.5.2.3
   S-Dihydroorotate + H2O ⇌ N-Carbamoyl-L-aspartate + H+  (c0ra)
   Genes: fig|6666666.1104744.peg.3113

9. ITP:cytidine 5'-phosphotransferase, EC 2.7.1.48
   Cytidine + ITP ⇌ CMP + H+ + IDP  (c0ra)
   Genes: fig|6666666.1104744.peg.1926 or fig|6666666.1104744.peg.3007 or fig|6666666.1104744.peg.4001 or fig|6666666.1104744.peg.3212

10. ITP:uridine 5'-phosphotransferase, EC 2.7.1.48
   ITP + Uridine ⇌ H+ + IDP + UMP  (c0ra)
   Genes: fig|6666666.1104744.peg.1021

11. GTP:uridine 5'-phosphotransferase, EC 2.7.1.48
   GTP + Uridine ⇌ GDP + H+ + UMP  (c0ra)
   Genes: fig|6666666.1104744.peg.1021

12. ATP UMP phosphotransferase, EC 2.7.4.14, 2.7.4.22, 2.7.4.4
   ATP + H+ + UMP ⇌ ADP + UDP  (c0ra)
   Genes: fig|6666666.1104744.peg.2300 or fig|6666666.1104744.peg.64 or fig|6666666.1104744.peg.1963

13. ATP:uridine 5'-phosphotransferase, EC 2.7.1.48
   ATP + Uridine ⇌ ADP + H+ + UMP  (c0ra)
   Genes: fig|6666666.1104744.peg.1021

14. GTP:cytidine 5'-phosphotransferase, EC 2.7.1.-, 2.7.1.48
   GTP + Cytidine ⇌ GDP + CMP + H+  (c0ra)
   Genes: fig|6666666.1104744.peg.1021

15. P1 P4 bis5 uridyl tetraphosphate uridylohydrolase, EC 3.6.1.17
   UppppU + H2O → UTP + H+ + UMP  (c0ra)
   Genes: fig|6666666.1104744.peg.2047

16. UTP L glutamine amido ligase ADP forming, EC 6.3.4.2
   UTP + H2O + ATP + L-Glutamine → ADP + Phosphate + L-Glutamate + CTP + 2 H+  (c0ra)
   Genes: fig|6666666.1104744.peg.1625 or fig|6666666.1104744.peg.2236

17. 2 Deoxyuridine 5 triphosphate oxydized thioredoxin 2 oxidoreductase, EC 1.17.4.2
   trdrd + CTP → dCTP + trdox + H2O  (c0ra)
   Genes: fig|6666666.1104744.peg.1531 or fig|6666666.1104744.peg.2029 or fig|6666666.1104744.peg.3427 or fig|6666666.1104744.peg.2009

18. NADPH oxidized thioredoxin oxidoreductase, EC 1.6.4.5, 1.8.1.9
   NADPH + H+ + trdox ⇌ NADP + trdrd  (c0ra)
   Genes: fig|6666666.1104744.peg.3431

19. 2 Deoxyuridine 5 triphosphate oxydized thioredoxin 2 oxidoreductase, EC 1.17.4.2
   UTP + trdrd → dUTP + H2O + trdox  (c0ra)
   Genes: fig|6666666.1104744.peg.2009 or fig|6666666.1104744.peg.3427 or fig|6666666.1104744.peg.2029 or fig|6666666.1104744.peg.1531

20. dUTP nucleotidohydrolase, EC 3.6.1.19, 3.6.1.23
   H2O + dUTP → PPi + 2 H+ + dUMP  (c0ra)
   Genes: fig|6666666.1104744.peg.591 or fig|6666666.1104744.peg.1920

21. UTP:ammonia ligase(ADP-forming), EC 6.3.4.2
   ATP + NH3 + UTP ⇌ ADP + Phosphate + CTP + 2 H+  (c0ra)
   Genes: fig|6666666.1104744.peg.1625 or fig|6666666.1104744.peg.2236

22. UTP:cytidine 5'-phosphotransferase, EC 2.7.1.48
   UTP + Cytidine ⇌ UDP + CMP + H+  (c0ra)
   Genes: fig|6666666.1104744.peg.1021

23. hydrogen carbonate L glutamine amido ligase ADP forming carbamate phosphorylating, EC 6.3.5.5
   H2O + 2 ATP + L-Glutamine + H2CO3 → 2 ADP + Phosphate + L-Glutamate + 2 H+ + Carbamoylphosphate  (c0ra)
   Genes: (fig|6666666.1104744.peg.2568 or fig|6666666.1104744.peg.1160) and (fig|6666666.1104744.peg.2569)

24. Carbamoyl-phosphate:L-aspartate carbamoyltransferase, EC 2.1.3.2
   L-Aspartate + Carbamoylphosphate → Phosphate + H+ + N-Carbamoyl-L-aspartate  (c0ra)
   Genes: fig|6666666.1104744.peg.2011

25. ATP:cytidine 5'-phosphotransferase, EC 2.7.1.-, 2.7.1.213, 2.7.1.48
   ATP + Cytidine ⇌ ADP + CMP + H+  (c0ra)
   Genes: fig|6666666.1104744.peg.1021

26. Deoxycytidine aminohydrolase, EC 3.5.4.14, 3.5.4.5
   Deoxycytidine + H2O + H+ → Deoxyuridine + NH3  (c0ra)
   Genes: fig|6666666.1104744.peg.128 or fig|6666666.1104744.peg.3470

27. deoxyuridine:orthophosphate 2-deoxy-D-ribosyltransferase, EC 2.4.2.1, 2.4.2.23, 2.4.2.3
   Phosphate + Deoxyuridine ⇌ Uracil + deoxyribose-1-phosphate  (c0ra)
   Genes: fig|6666666.1104744.peg.3000

28. UMP diphosphate phospho alpha D ribosyltransferase, EC 2.4.2.9
   Uracil + PRPP → PPi + H+ + UMP  (c0ra)
   Genes: (fig|6666666.1104744.peg.1275) and unknown gene

29. Uridine phosphate alpha D ribosyltransferase, EC 2.4.2.2, 2.4.2.3
   Uridine + Phosphate ⇌ Uracil + Ribose 1-phosphate  (c0ra)
   Genes: fig|6666666.1104744.peg.2211 or fig|6666666.1104744.peg.3378

30. 5,6-Dihydrouracil amidohydrolase, EC 3.5.2.2
   Hydrouracil + H2O → 3-Ureidopropanoate + H+  (c0ra)
   Genes: fig|6666666.1104744.peg.3159

31. Cytidine aminohydrolase, EC 3.5.4.5
   H2O + H+ + Cytidine → NH3 + Uridine  (c0ra)
   Genes: fig|6666666.1104744.peg.128 or fig|6666666.1104744.peg.3470

32. 5,6-Dihydrothymine amidohydrolase, EC 3.5.2.2
   Dihydrothymine + H2O → 3-Ureidoisobutyrate + H+  (c0ra)
   Genes: fig|6666666.1104744.peg.3159

33. (S)-dihydroorotate:NAD+ oxidoreductase, EC 1.3.1.14, 1.3.3.2
   NAD + S-Dihydroorotate ⇌ NADH + H+ + Orotate  (c0ra)

34. Orotidine 5 phosphate diphosphate phospho alpha D ribosyl transferase, EC 2.4.2.10
   Orotate + PRPP → PPi + H+ + Orotidylic acid  (c0ra)
   Genes: fig|6666666.1104744.peg.1770 or fig|6666666.1104744.peg.4255 or fig|6666666.1104744.peg.279

35. orotidine 5 phosphate carboxy lyase UMP forming, EC 4.1.1.23
   Orotidylic acid + H+ → UMP + CO2  (c0ra)
   Genes: fig|6666666.1104744.peg.3117

36. ATP:CMP phosphotransferase, EC 2.7.4.14, 2.7.4.25
   CMP + ATP + H+ ⇌ CDP + ADP  (c0lr)
   Genes: fig|6666666.1104740.peg.860

37. 2'-Deoxycytidine diphosphate:oxidized-thioredoxin 2'-oxidoreductase, EC 1.17.4.1
   CDP + trdrd → H2O + dCDP + trdox  (c0lr)
   Genes: (fig|6666666.1104740.peg.996) and (fig|6666666.1104740.peg.995 or fig|6666666.1104740.peg.994) and (fig|6666666.1104740.peg.997)

38. ATP dCMP phosphotransferase, EC 2.7.4.14, 2.7.4.25
   dCMP + ATP + H+ ⇌ dCDP + ADP  (c0lr)
   Genes: fig|6666666.1104740.peg.860

39. NADPH oxidized thioredoxin oxidoreductase, EC 1.6.4.5, 1.8.1.9
   NADPH + H+ + trdox ⇌ NADP + trdrd  (c0lr)
   Genes: fig|6666666.1104740.peg.1762 or fig|6666666.1104740.peg.11

40. 2 Deoxyuridine 5 triphosphate oxydized thioredoxin 2 oxidoreductase, EC 1.17.4.2
   trdrd + CTP → dCTP + trdox + H2O  (c0lr)
   Genes: fig|6666666.1104740.peg.1937

41. 2 Deoxyuridine 5 triphosphate oxydized thioredoxin 2 oxidoreductase, EC 1.17.4.2
   UTP + trdrd → dUTP + H2O + trdox  (c0lr)
   Genes: fig|6666666.1104740.peg.1937

42. dUTP nucleotidohydrolase, EC 3.6.1.19, 3.6.1.23
   H2O + dUTP → PPi + 2 H+ + dUMP  (c0lr)
   Genes: fig|6666666.1104740.peg.514 or fig|6666666.1104740.peg.1622

43. ATP:deoxyuridine 5'-phosphotransferase, EC 2.7.1.21
   Deoxyuridine + ATP ⇌ ADP + H+ + dUMP  (c0lr)
   Genes: fig|6666666.1104740.peg.1411

44. ATP dUMP phosphotransferase, EC 2.7.4.4, 2.7.4.9
   ATP + H+ + dUMP ⇌ dUDP + ADP  (c0lr)
   Genes: fig|6666666.1104740.peg.1237 or fig|6666666.1104740.peg.900

45. 5,10-Methylenetetrahydrofolate:dUMP C-methyltransferase, EC 2.1.1.45
   5-10-Methylenetetrahydrofolate + dUMP → dTMP + Dihydrofolate  (c0lr)
   Genes: fig|6666666.1104740.peg.1173

46. ATP:thymidine 5'-phosphotransferase, EC 2.7.1.21
   Thymidine + ATP ⇌ dTMP + ADP + H+  (c0lr)
   Genes: fig|6666666.1104740.peg.1411

47. ATP:dTMP phosphotransferase, EC 2.7.4.12, 2.7.4.13, 2.7.4.9
   ATP + H+ + dTMP ⇌ ADP + dTDP  (c0lr)
   Genes: fig|6666666.1104740.peg.2112

48. 2 Deoxyuridine 5 diphosphate oxidized thioredoxin 2 oxidoreductase, EC 1.17.4.1
   UDP + trdrd → H2O + dUDP + trdox  (c0lr)
   Genes: (fig|6666666.1104740.peg.997) and (fig|6666666.1104740.peg.995 or fig|6666666.1104740.peg.994) and (fig|6666666.1104740.peg.996)

49. Cytosine aminohydrolase, EC 3.5.4.1
   Cytosine + H2O + H+ → Uracil + NH3  (c0lr)
   Genes: fig|6666666.1104740.peg.567

50. 5,6-Dihydrouracil:NAD+ oxidoreductase, EC 1.3.1.1
   Hydrouracil + NAD ⇌ NADH + H+ + Uracil  (c0lr)
   Genes: fig|6666666.1104740.peg.1747

51. UMP diphosphate phospho alpha D ribosyltransferase, EC 2.4.2.9
   Uracil + PRPP → PPi + H+ + UMP  (c0lr)
   Genes: (fig|6666666.1104740.peg.1407) and (fig|6666666.1104740.peg.1304)

52. GTP:uridine 5'-phosphotransferase, EC 2.7.1.48
   Uridine + GTP ⇌ GDP + H+ + UMP  (c0lr)
   Genes: fig|6666666.1104740.peg.850

53. ATP UMP phosphotransferase, EC 2.7.4.14, 2.7.4.22, 2.7.4.4
   ATP + H+ + UMP ⇌ ADP + UDP  (c0lr)
   Genes: fig|6666666.1104740.peg.1237 or fig|6666666.1104740.peg.1587 or fig|6666666.1104740.peg.900

54. ATP:uridine 5'-phosphotransferase, EC 2.7.1.48
   ATP + Uridine ⇌ ADP + H+ + UMP  (c0lr)
   Genes: fig|6666666.1104740.peg.850

55. ITP:uridine 5'-phosphotransferase, EC 2.7.1.48
   ITP + Uridine ⇌ H+ + IDP + UMP  (c0lr)
   Genes: fig|6666666.1104740.peg.850

56. ITP:cytidine 5'-phosphotransferase, EC 2.7.1.48
   Cytidine + ITP ⇌ CMP + H+ + IDP  (c0lr)
   Genes: fig|6666666.1104740.peg.860

57. Uridine 5'-monophosphate phosphohydrolase, EC 3.1.3.5
   H2O + UMP ⇌ Phosphate + Uridine  (c0lr)

58. dCMP aminohydrolase, EC 3.5.4.12
   H2O + H+ + dCMP → dUMP + NH3  (c0lr)
   Genes: fig|6666666.1104740.peg.1816

59. (S)-Dihydroorotate amidohydrolase, EC 3.5.2.3
   S-Dihydroorotate + H2O ⇌ N-Carbamoyl-L-aspartate + H+  (c0lr)
   Genes: fig|6666666.1104740.peg.1306

60. GTP:cytidine 5'-phosphotransferase, EC 2.7.1.-, 2.7.1.48
   GTP + Cytidine ⇌ GDP + CMP + H+  (c0lr)
   Genes: fig|6666666.1104740.peg.850

61. UTP L glutamine amido ligase ADP forming, EC 6.3.4.2
   H2O + ATP + L-Glutamine + UTP → ADP + Phosphate + L-Glutamate + CTP + 2 H+  (c0lr)
   Genes: fig|6666666.1104740.peg.1213 or fig|6666666.1104740.peg.2128

62. UTP:ammonia ligase(ADP-forming), EC 6.3.4.2
   ATP + NH3 + UTP ⇌ ADP + Phosphate + CTP + 2 H+  (c0lr)
   Genes: fig|6666666.1104740.peg.1213 or fig|6666666.1104740.peg.2128

63. 5-Methylcytosine aminohydrolase, EC 3.5.4.1
   5-Methylcytosine + H2O + H+ → Thymine + NH3  (c0lr)
   Genes: fig|6666666.1104740.peg.567

64. 5,6-Dihydrothymine:NAD+ oxidoreductase, EC 1.3.1.1
   Dihydrothymine + NAD ⇌ NADH + H+ + Thymine  (c0lr)
   Genes: fig|6666666.1104740.peg.1747

65. hydrogen carbonate L glutamine amido ligase ADP forming carbamate phosphorylating, EC 6.3.5.5
   H2O + 2 ATP + L-Glutamine + H2CO3 → 2 ADP + Phosphate + L-Glutamate + 2 H+ + Carbamoylphosphate  (c0lr)
   Genes: (fig|6666666.1104740.peg.1307) and (fig|6666666.1104740.peg.1308)

66. Carbamoyl-phosphate:L-aspartate carbamoyltransferase, EC 2.1.3.2
   L-Aspartate + Carbamoylphosphate → Phosphate + H+ + N-Carbamoyl-L-aspartate  (c0lr)
   Genes: fig|6666666.1104740.peg.1305

67. ATP:cytidine 5'-phosphotransferase, EC 2.7.1.-, 2.7.1.213, 2.7.1.48
   ATP + Cytidine ⇌ ADP + CMP + H+  (c0lr)
   Genes: fig|6666666.1104740.peg.850

68. UTP:cytidine 5'-phosphotransferase, EC 2.7.1.48
   UTP + Cytidine ⇌ UDP + CMP + H+  (c0lr)
   Genes: fig|6666666.1104740.peg.850

69. Deoxycytidine aminohydrolase, EC 3.5.4.14, 3.5.4.5
   Deoxycytidine + H2O + H+ → NH3 + Deoxyuridine  (c0lr)
   Genes: fig|6666666.1104740.peg.121

70. Cytidine aminohydrolase, EC 3.5.4.5
   H2O + H+ + Cytidine → NH3 + Uridine  (c0lr)
   Genes: fig|6666666.1104740.peg.121

71. Fumarate dependent DHORD, EC 1.3.98.1
   Fumarate + S-Dihydroorotate ⇌ Succinate + Orotate  (c0lr)

72. Orotidine 5 phosphate diphosphate phospho alpha D ribosyl transferase, EC 2.4.2.10
   Orotate + PRPP → PPi + H+ + Orotidylic acid  (c0lr)
   Genes: fig|6666666.1104740.peg.1311 or fig|6666666.1104740.peg.1013

73. orotidine 5 phosphate carboxy lyase UMP forming, EC 4.1.1.23
   Orotidylic acid + H+ → UMP + CO2  (c0lr)
   Genes: fig|6666666.1104740.peg.1310